Generic genome-scale metabolic model of Homo sapiens (QuantitativeBiology/ai-hackathon-humangem): Cholesterol biosynthesis 3 (Kandustch-Russell pathway)
Organism: Homo sapiens
16 reactions and 9 genes.

1. lanosterol delta24-reductase (MAR01535), EC 1.3.1.72
   H+ + lanosterol + NADPH → 24,25-dihydrolanosterol + NADP+  (cytosol)
   Genes: DHCR24

2. cytochrome P450 (24,25-dihydrolanosterol) (MAR01536), EC 1.14.14.154
   24,25-dihydrolanosterol + H+ + NADPH + O2 → 4,4-dimethyl-14alpha-hydroxymethyl-5alpha-cholesta-8-en-3beta-ol + H2O + NADP+  (cytosol)
   Genes: CYP51A1

3. cytochrome P450 (MAR01538), EC 1.14.14.154
   4,4-dimethyl-14alpha-hydroxymethyl-5alpha-cholesta-8-en-3beta-ol + H+ + NADPH + O2 → 4,4-dimethyl-14alpha-formyl-5alpha-cholesta-8-en-3beta-ol + 2 H2O + NADP+  (cytosol)
   Genes: CYP51A1

4. cytochrome P450 (4,4-dimethyl-14alpha-formyl-5alpha-cholesta-8-en-3beta-ol) (MAR01539), EC 1.14.14.154
   4,4-dimethyl-14alpha-formyl-5alpha-cholesta-8-en-3beta-ol + NADPH + O2 → formate + H2O + NADP+ + 4,4-dimethyl-5alpha-cholesta-8,14-dien-3beta-ol  (cytosol)
   Genes: CYP51A1

5. Delta(14)-sterol reductase (4,4-dimethyl-5alpha-cholesta-8,14-dien-3-beta-ol) (MAR01540), EC 1.3.1.70
   H+ + NADPH + 4,4-dimethyl-5alpha-cholesta-8,14-dien-3beta-ol → 4,4-dimethyl-5alpha-cholesta-8-en-3-beta-ol + NADP+  (cytosol)
   Genes: LBR or TM7SF2
   Evidence: PMID 11111101

6. 4alpha-methylsterol monooxygenase (4,4-dimethyl-5alpha-cholesta-8-en-3-beta-ol) (MAR01543), EC 1.14.18.9
   4,4-dimethyl-5alpha-cholesta-8-en-3-beta-ol + H+ + NADPH + O2 → 4alpha-hydroxymethyl-4beta-methyl-5alpha-cholesta-8-en-3beta-ol + H2O + NADP+  (cytosol)
   Genes: MSMO1 or FAXDC2

7. 4alpha-methylsterol monooxygenase (MAR01544), EC 1.14.18.9
   4alpha-hydroxymethyl-4beta-methyl-5alpha-cholesta-8-en-3beta-ol + H+ + NADPH + O2 → 4alpha-formyl-4beta-methyl-5alpha-cholesta-8-en-3beta-ol + 2 H2O + NADP+  (cytosol)
   Genes: MSMO1 or FAXDC2

8. 4alpha-methylsterol monooxygenase (MAR01545), EC 1.14.18.9
   4alpha-formyl-4beta-methyl-5alpha-cholesta-8-en-3beta-ol + H+ + NADPH + O2 → 4alpha-carboxy-4beta-methyl-5alpha-cholesta-8-en-3beta-ol + H2O + NADP+  (cytosol)
   Genes: MSMO1 or FAXDC2

9. NAD(P) dependent steroid dehydrogenase-like (MAR01546), EC 1.1.1.170
   4alpha-carboxy-4beta-methyl-5alpha-cholesta-8-en-3beta-ol + NADP+ → 4alpha-methyl-5alpha-cholesta-8-en-3-one + CO2 + H+ + NADPH  (cytosol)
   Genes: NSDHL

10. hydroxysteroid 17-beta dehydrogenase (4alpha-methyl-5alpha-cholesta-8-en-3-one) (MAR01547), EC 1.1.1.270
   4alpha-methyl-5alpha-cholesta-8-en-3-one + H+ + NADPH → 4alpha-methyl-cholesta-8-enol + NADP+  (cytosol)
   Genes: HSD17B7

11. 4alpha-methylsterol monooxygenase (4alpha-methyl-cholesta-8-enol) (MAR01548), EC 1.14.18.9
   4alpha-methyl-cholesta-8-enol + H+ + NADPH + O2 → 4alpha-hydroxymethyl-5alpha-cholesta-8-en-3beta-ol + H2O + NADP+  (cytosol)
   Genes: MSMO1 or FAXDC2

12. 4alpha-methylsterol monooxygenase (MAR01549), EC 1.14.18.9
   4alpha-hydroxymethyl-5alpha-cholesta-8-en-3beta-ol + H+ + NADPH + O2 → 4alpha-formyl-5alpha-cholesta-8-en-3beta-ol + 2 H2O + NADP+  (cytosol)
   Genes: MSMO1 or FAXDC2

13. 4alpha-methylsterol monooxygenase (4alpha-formyl-5alpha-cholesta-8-en-3beta-ol) (MAR01550), EC 1.14.18.9
   4alpha-formyl-5alpha-cholesta-8-en-3beta-ol + H+ + NADPH + O2 → 4alpha-carboxy-5alpha-cholesta-8-en-3beta-ol + H2O + NADP+  (cytosol)
   Genes: MSMO1 or FAXDC2

14. NAD(P) dependent steroid dehydrogenase-like (MAR01551), EC 1.1.1.170
   4alpha-carboxy-5alpha-cholesta-8-en-3beta-ol + NADP+ → 5alpha-cholesta-8-en-3-one + CO2 + H+ + NADPH  (cytosol)
   Genes: NSDHL

15. hydroxysteroid 17-beta dehydrogenase (5alpha-cholesta-8-en-3-one) (MAR01552), EC 1.1.1.270
   5alpha-cholesta-8-en-3-one + H+ + NADPH → cholestenol + NADP+  (cytosol)
   Genes: HSD17B7

16. 5alpha-Cholest-7-en-3beta-ol delta7-delta8-isomerase (MAR01553), EC 5.3.3.5
   cholestenol → lathosterol  (cytosol)
   Genes: EBP
   Evidence: PMID 11111101, 12133002, 4475632, 5810070